One subsystem of AGORA2 Escherichia coli DH1, a genome-scale metabolic model of Escherichia coli DH1, version 2.01: 19 reactions and 27 genes.

1. L-aspartate oxidase, EC 1.4.3.16
   L-aspartate + H2O + O2 -> Hydrogen peroxide + Ammonium + Oxaloacetate  (cytosol)
   Genes: WP_001094491.1 or ECDH1ME8569_RS13260

2. L-aspartate oxidase, EC 1.4.3.16
   L-aspartate + Fumarate -> H+ + Iminoaspartate + Succinate  (cytosol)

3. quinolinate synthase, EC 4.1.99.-
   Dihydroxyacetone phosphate + Iminoaspartate -> 2 H2O + phosphate + quinolinate(2-)  (cytosol)
   Genes: 536056.3.3052.peg

4. Nicotinate-Nucleotide Diphosphorylase (Carboxylating), EC 2.4.2.19
   2 H+ + 5-Phospho-alpha-D-ribose 1-diphosphate + quinolinate(2-) -> CO2 + Nicotinate D-ribonucleotide + Diphosphate  (cytosol)
   Genes: 536056.3.3691.peg

5. Nicotinate-Nucleotide Adenylyltransferase, EC 2.7.7.1, 2.7.7.18
   ATP + H+ + Nicotinate D-ribonucleotide -> Deamino-NAD+ + Diphosphate  (cytosol)
   Genes: 536056.3.3157.peg

6. NAD synthase (nh3), EC 6.3.1.5, 6.3.5.1
   ATP + Deamino-NAD+ + Ammonium -> AMP + H+ + NAD+ + Diphosphate  (cytosol)
   Genes: 536056.3.2012.peg

7. NAD Synthase (Glutamine-Hydrolysing), EC 6.3.5.1
   ATP + Deamino-NAD+ + L-glutamine + H2O -> AMP + L-glutamate + H+ + NAD+ + Diphosphate  (cytosol)
   Genes: WP_000970102.1

8. Nicotinate-nucleotide dimethylbenzimidazole phosphoribosyltransferase, EC 2.4.2.21
   5,6-Dimethylbenzimidazole + Nicotinate D-ribonucleotide -> N1-(5-Phospho-alpha-D-ribosyl)-5,6-dimethylbenzimidazole + H+ + Nicotinate  (cytosol)
   Genes: WP_001166160.1 or ECDH1ME8569_RS10255

9. NAPRTase, EC 2.4.2.11
   H+ + Nicotinate + 5-Phospho-alpha-D-ribose 1-diphosphate -> Nicotinate D-ribonucleotide + Diphosphate  (cytosol)
   Genes: WP_001307697.1 or ECDH1ME8569_RS04730

10. Nicotinate D-Ribonucleotide Phosphohydrolase, EC 3.1.3.-, 3.1.3.5
   H2O + Nicotinate D-ribonucleotide -> Nicotinate D-ribonucleoside + phosphate  (cytosol)
   Genes: ECDH1ME8569_RS02475

11. nucleotide phosphatase, EC 2.4.2.1
   H+ + Nicotinate + alpha-D-Ribose 1-phosphate <-> Nicotinate D-ribonucleoside + phosphate  (cytosol)
   Genes: ECDH1ME8569_RS22680 or (WP_000224877.1 or WP_000084573.1)

12. L-aspartate oxidase, EC 1.4.3.16
   L-aspartate + O2 -> Hydrogen peroxide + H+ + Iminoaspartate  (cytosol)
   Genes: 536056.3.1151.peg

13. NAD Kinase, EC 2.7.1.23
   ATP + NAD+ -> ADP + H+ + NADP+  (cytosol)
   Genes: ECDH1ME8569_RS13475

14. NAD kinase (dTTP), EC 2.7.1.23
   dTTP + NAD+ -> dTDP + H+ + NADP+  (cytosol)
   Genes: ECDH1ME8569_RS13475

15. nicotinamide-nucleotide adenylyltransferase, EC 2.7.7.1, 2.7.7.18
   ATP + H+ + NMN -> NAD+ + Diphosphate  (cytosol)
   Genes: ECDH1ME8569_RS22710 or WP_000079274.1 or ECDH1ME8569_RS03230

16. NMN phosphatase, EC 3.1.3.2
   ADP + H+ + NMN -> ATP + N-Ribosylnicotinamide  (cytosol)
   Genes: ECDH1ME8569_RS22710 or ECDH1ME8569_RS00120

17. Purine-Nucleoside Phosphorylase, EC 2.4.2.-, 2.4.2.1
   phosphate + N-Ribosylnicotinamide <-> H+ + Nicotinamide + alpha-D-Ribose 1-phosphate  (cytosol)
   Genes: ECDH1ME8569_RS22680 or (WP_000084573.1 or WP_000224877.1)

18. nicotinamidase, EC 3.5.1.19
   H2O + Nicotinamide -> Nicotinate + Ammonium  (cytosol)
   Genes: ECDH1ME8569_RS09105

19. NAD(P) transhydrogenase (B-specific), EC 1.6.1.1
   NAD+ + NADPH <-> NADH + NADP+  (cytosol)
   Genes: (ECDH1ME8569_RS20400 or WP_001120810.1) or ECDH1ME8569_RS08235 or (WP_000014036.1 or ECDH1ME8569_RS08230)

Subsystem: NAD metabolism